ModelinRefCondition_4adcho_c (bgoli/cbmpy-dev): Photosynthesis
Organism: an organism or community that the file does not name
11 reactions.
The model file names no subsystems; reactions are grouped by the subsystem or pathway that their identifiers have in BiGG, VMH, KEGG or MetaCyc, so a group may be only a fragment of its pathway.

- H+ + 0.5 O2 + NADPH -> H2O + NADP+ in the cytosol. Mehler reaction (EC 1.6.3.2), no gene assigned.
- 2 Ferrocytochrome c6 [thylakoid lumen] + 2 Oxidized ferredoxin [cytosol] + 2 Photon [cytosol] -> 2 Ferricytochrome c6 [thylakoid lumen] + 2 Reduced ferredoxin [cytosol]. photosystem I (ferrocytochrome), no gene assigned.
- H+ + NADP+ + 2 Reduced ferredoxin <-> NADPH + 2 Oxidized ferredoxin in the cytosol. ferredoxin---NADP+ reductase (EC 1.18.1.2), no gene assigned.
- 2 Plastocyanin(Cu+) [thylakoid lumen] + 2 Oxidized ferredoxin [cytosol] + 2 Photon [cytosol] -> 2 Plastocyanin(Cu2+) [thylakoid lumen] + 2 Reduced ferredoxin [cytosol]. photosystem I (plastocyanin), no gene assigned.
- 2 H+ [cytosol] + Plastoquinone [thylakoid lumen] + 2 Reduced ferredoxin [cytosol] -> Plastoquinol [thylakoid lumen] + 2 Oxidized ferredoxin [cytosol]. Cyclic Electron Flow, no gene assigned.
- Plastoquinol + 0.5 O2 -> Plastoquinone + H2O in the thylakoid lumen. cytochrome oxidase bd (plastocianine-8_ 2 protons) (lumen), no gene assigned.
- 2 H+ [cytosol] + Plastoquinone [thylakoid lumen] + H2O [thylakoid lumen] + 2 Photon [cytosol] -> 2 H+ [thylakoid lumen] + Plastoquinol [thylakoid lumen] + 0.5 O2 [thylakoid lumen]. photosystem II, no gene assigned.
- 2 H+ [cytosol] + Plastoquinol [thylakoid lumen] + 2 Plastocyanin(Cu2+) [thylakoid lumen] -> 4 H+ [thylakoid lumen] + Plastoquinone [thylakoid lumen] + 2 Plastocyanin(Cu+) [thylakoid lumen]. cytochrome b6/f complex, no gene assigned.
- 4 H+ [cytosol] + 2 Plastocyanin(Cu+) [thylakoid lumen] + 0.5 O2 [thylakoid lumen] -> 2 H+ [thylakoid lumen] + 2 Plastocyanin(Cu2+) [thylakoid lumen] + H2O [thylakoid lumen]. cytochrome c oxidase, synechocystis (2 protons), no gene assigned.
- 2 H+ [cytosol] + 2 Ferricytochrome c6 [thylakoid lumen] + Plastoquinol [thylakoid lumen] -> 4 H+ [thylakoid lumen] + 2 Ferrocytochrome c6 [thylakoid lumen] + Plastoquinone [thylakoid lumen]. cytochrome b6/f complex, no gene assigned.
- 4 H+ [cytosol] + 2 Ferrocytochrome c6 [thylakoid lumen] + 0.5 O2 [thylakoid lumen] -> 2 H+ [thylakoid lumen] + 2 Ferricytochrome c6 [thylakoid lumen] + H2O [thylakoid lumen]. cytochrome c oxidase, synechocystis (2 protons), no gene assigned.